AraGEM2010_copy (LucianaMartins26/DielModels): Phenylalanine metabolism
Organism: Arabidopsis thaliana
22 reactions and 89 genes.
The model file names no subsystems; reactions are grouped by the subsystem or pathway that their identifiers have in BiGG, VMH, KEGG or MetaCyc, so a group may be only a fragment of its pathway.

1. aspartate aminotransferase, cytoplasmic isozyme 2 / transaminase A (ASP4) (R00694_c_Day)
   2-Oxoglutarate_c + L-Phenylalanine <=> L-Glutamate_c + Phenylpyruvate  (c_Day)
   Genes: ASP4 or HISN6B or ASP1 or ASP5 or ASP3 or ASP2 or TAT7

2. 4-hydroxyphenylpyruvate dioxygenase (HPD) (R01372_c_Day)
   Oxygen_c + Phenylpyruvate => 2-Hydroxyphenylacetate + CO2_c  (c_Day)
   Genes: PDS1

3. phenylalanine ammonia-lyase 1 (PAL1) (R00697_c_Day)
   L-Phenylalanine <=> NH3_c + trans-Cinnamate  (c_Day)
   Genes: PAL1 or PAL4 or PAL2 or PAL3

4. peroxidase, putative (R00698_c_Day)
   L-Phenylalanine => 2-Phenylacetamide  (c_Day)
   Genes: RCI3 or PER4 or AT1G14550 or AT1G24110 or AT1G30870 or AT1G34510 or AT1G44970 or AT1G49570 or AT1G68850 or AT1G71695 or AT2G18140 or AT2G18150 or AT2G18980 or AT2G22420 or AT2G24800 or AT2G34060 or AT2G37130 or AT2G38380 or AT2G38390 or AT2G39040 or AT2G41480 or AT2G43480 or AT3G01190 or AT3G03670 or AT3G17070 or AT3G21770 or AT3G28200 or PRXCA or PRXCB or AT3G49960 or Prx37 or AT4G08780 or AT4G11290 or AT4G16270 or AT4G17690 or PRXR1 or AT4G26010 or AT4G30170 or AT4G31760 or AT4G33420 or AT4G36430 or AT4G37520 or AT4G37530 or PRX52 or PA2 or AT5G06730 or AT5G14130 or AT5G15180 or AT5G17820 or AT5G19880 or AT5G19890 or RHS18 or AT5G24070 or AT5G40150 or PER64 or AT5G47000 or AT5G51890 or AT5G58390 or AT5G58400 or AT5G64100 or AT5G64110 or AT5G64120 or AT5G66390 or RHS19

5. threonine aldolase family protein (R00750_c_Day)
   Acetaldehyde + Pyruvate_c <=> 4-Hydroxy-2-oxopentanoate  (c_Day)

6. copper amine oxidase, putative (R02613_c_Day)
   H2O_c + Oxygen_c + Phenethylamine => H2O2 + NH3_c + Phenylacetaldehyde  (c_Day)
   Genes: AT2G42490 or AT3G43670 or AO1

7. branched chain alpha-keto acid dehydrogenase E2 subunit (din3) (R05841_c_Day)
   Glycine_c + Phenylacetyl-CoA <=> CoA_c + Phenylacetylglycine  (c_Day)
   Genes: CTF7

8. acetyl-CoA C-acyltransferase, putative / 3-ketoacyl-CoA thiolase, putative (R00829_c_Day)
   3-Oxoadipyl-CoA + CoA_c => Acetyl-CoA + Succinyl-CoA  (c_Day)

9. enoyl-CoA hydratase/isomerase family protein (R06942_c_Day)
   5-Carboxy-2-pentenoyl-CoA + H2O_c => (3S)-3-Hydroxyadipyl-CoA  (c_Day)
   Genes: MFP2 or ECHIA or AT4G16800 or AIM1

10. CYP98A8 (cytochrome P450, family 98, subfamily A, polypeptide 8); oxygen binding (R07436_c_Day)
   p-Coumaroyl-CoA => Caffeoyl-CoA  (c_Day)
   Genes: CYP98A8 or CYP98A9 or CYP98A3

11. caffeoyl-CoA 3-O-methyltransferase, putative (R01942_c_Day)
   Caffeoyl-CoA + S-Adenosyl-L-methionine => Feruloyl-CoA + S-Adenosyl-L-homocysteine  (c_Day)
   Genes: AT1G24735 or CCoAOMT1

12. aspartate aminotransferase, cytoplasmic isozyme 2 / transaminase A (ASP4) (R00694_c_Night)
   2-Oxoglutarate_c + L-Phenylalanine <=> L-Glutamate_c + Phenylpyruvate  (c_Night)
   Genes: ASP4 or HISN6B or ASP1 or ASP5 or ASP3 or ASP2 or TAT7

13. 4-hydroxyphenylpyruvate dioxygenase (HPD) (R01372_c_Night)
   Oxygen_c + Phenylpyruvate => 2-Hydroxyphenylacetate + CO2_c  (c_Night)
   Genes: PDS1

14. phenylalanine ammonia-lyase 1 (PAL1) (R00697_c_Night)
   L-Phenylalanine <=> NH3_c + trans-Cinnamate  (c_Night)
   Genes: PAL1 or PAL4 or PAL2 or PAL3

15. peroxidase, putative (R00698_c_Night)
   L-Phenylalanine => 2-Phenylacetamide  (c_Night)
   Genes: RCI3 or PER4 or AT1G14550 or AT1G24110 or AT1G30870 or AT1G34510 or AT1G44970 or AT1G49570 or AT1G68850 or AT1G71695 or AT2G18140 or AT2G18150 or AT2G18980 or AT2G22420 or AT2G24800 or AT2G34060 or AT2G37130 or AT2G38380 or AT2G38390 or AT2G39040 or AT2G41480 or AT2G43480 or AT3G01190 or AT3G03670 or AT3G17070 or AT3G21770 or AT3G28200 or PRXCA or PRXCB or AT3G49960 or Prx37 or AT4G08780 or AT4G11290 or AT4G16270 or AT4G17690 or PRXR1 or AT4G26010 or AT4G30170 or AT4G31760 or AT4G33420 or AT4G36430 or AT4G37520 or AT4G37530 or PRX52 or PA2 or AT5G06730 or AT5G14130 or AT5G15180 or AT5G17820 or AT5G19880 or AT5G19890 or RHS18 or AT5G24070 or AT5G40150 or PER64 or AT5G47000 or AT5G51890 or AT5G58390 or AT5G58400 or AT5G64100 or AT5G64110 or AT5G64120 or AT5G66390 or RHS19

16. threonine aldolase family protein (R00750_c_Night)
   Acetaldehyde + Pyruvate_c <=> 4-Hydroxy-2-oxopentanoate  (c_Night)

17. copper amine oxidase, putative (R02613_c_Night)
   H2O_c + Oxygen_c + Phenethylamine => H2O2 + NH3_c + Phenylacetaldehyde  (c_Night)
   Genes: AT2G42490 or AT3G43670 or AO1

18. branched chain alpha-keto acid dehydrogenase E2 subunit (din3) (R05841_c_Night)
   Glycine_c + Phenylacetyl-CoA <=> CoA_c + Phenylacetylglycine  (c_Night)
   Genes: CTF7

19. acetyl-CoA C-acyltransferase, putative / 3-ketoacyl-CoA thiolase, putative (R00829_c_Night)
   3-Oxoadipyl-CoA + CoA_c => Acetyl-CoA + Succinyl-CoA  (c_Night)

20. enoyl-CoA hydratase/isomerase family protein (R06942_c_Night)
   5-Carboxy-2-pentenoyl-CoA + H2O_c => (3S)-3-Hydroxyadipyl-CoA  (c_Night)
   Genes: MFP2 or ECHIA or AT4G16800 or AIM1

21. CYP98A8 (cytochrome P450, family 98, subfamily A, polypeptide 8); oxygen binding (R07436_c_Night)
   p-Coumaroyl-CoA => Caffeoyl-CoA  (c_Night)
   Genes: CYP98A8 or CYP98A9 or CYP98A3

22. caffeoyl-CoA 3-O-methyltransferase, putative (R01942_c_Night)
   Caffeoyl-CoA + S-Adenosyl-L-methionine => Feruloyl-CoA + S-Adenosyl-L-homocysteine  (c_Night)
   Genes: AT1G24735 or CCoAOMT1